EMBL GEMs Massilibacterium senegalense mt8: Transport, Inner Membrane
Organism: Massilibacterium senegalense mt8
78 reactions and 20 genes.
The model file names no subsystems; reactions are grouped by the subsystem or pathway that their identifiers have in BiGG, VMH, KEGG or MetaCyc, so a group may be only a fragment of its pathway.

reaction | equation | compartment | EC | gene rule | PMID
12DGR120tipp: 1,2 diacylglycerol transport via flipping (periplasm to cytoplasm, n-C12:0) | 1,2-Diacyl-sn-glycerol (didodecanoyl, n-C12:0) [periplasm] => 1,2-Diacyl-sn-glycerol (didodecanoyl, n-C12:0) [cytosol] | several | - | - | -
12DGR180tipp: 1,2 diacylglycerol transport via flipping (periplasm to cytoplasm, n-C18:0) | 1,2-Diacyl-sn-glycerol (dioctadecanoyl, n-C18:0) [periplasm] => 1,2-Diacyl-sn-glycerol (dioctadecanoyl, n-C18:0) [cytosol] | several | - | - | -
2AGPA181tipp: 2-Acyl-sn-glycero-3-phosphatidate (n-C18:1) transporter via facilitated diffusion (periplasm) | 2-octadec-11-enoyl-sn-glycerol 3-phosphate [periplasm] => 2-octadec-11-enoyl-sn-glycerol 3-phosphate [cytosol] | several | - | - | -
2AGPE120tipp: 2-Acyl-sn-glycero-3-phosphoethanolamine (n-C12:0) transporter via facilitated diffusion (periplasm) | 2-Acyl-sn-glycero-3-phosphoethanolamine (n-C12:0) [periplasm] => 2-Acyl-sn-glycero-3-phosphoethanolamine (n-C12:0) [cytosol] | several | - | - | -
2AGPE141tipp: 2-Acyl-sn-glycero-3-phosphoethanolamine (n-C14:1) transporter via facilitated diffusion (periplasm) | 2-Acyl-sn-glycero-3-phosphoethanolamine (n-C14:1) [periplasm] => 2-Acyl-sn-glycero-3-phosphoethanolamine (n-C14:1) [cytosol] | several | - | - | -
2AGPE160tipp: 2-Acyl-sn-glycero-3-phosphoethanolamine (n-C16:0) transporter via facilitated diffusion (periplasm) | 2-Acyl-sn-glycero-3-phosphoethanolamine (n-C16:0) [periplasm] => 2-Acyl-sn-glycero-3-phosphoethanolamine (n-C16:0) [cytosol] | several | - | - | -
2AGPE180tipp: 2-Acyl-sn-glycero-3-phosphoethanolamine (n-C18:0) transporter via facilitated diffusion (periplasm) | 2-Acyl-sn-glycero-3-phosphoethanolamine (n-C18:0) [periplasm] => 2-Acyl-sn-glycero-3-phosphoethanolamine (n-C18:0) [cytosol] | several | - | - | -
2AGPE181tipp: 2-Acyl-sn-glycero-3-phosphoethanolamine (n-C18:1) transporter via facilitated diffusion (periplasm) | 2-Acyl-sn-glycero-3-phosphoethanolamine (n-C18:1) [periplasm] => 2-Acyl-sn-glycero-3-phosphoethanolamine (n-C18:1) [cytosol] | several | - | - | -
3MBt2pp: H+/Isovalerate symport (periplasm) | H+ [periplasm] + 3-Methylbutanoic acid [periplasm] => H+ [cytosol] + 3-Methylbutanoic acid [cytosol] | several | - | WP_062198116.1 | -
3MBt4pp: Na+/Isovalerate symport (periplasm) | Sodium [periplasm] + 3-Methylbutanoic acid [periplasm] => Sodium [cytosol] + 3-Methylbutanoic acid [cytosol] | several | - | WP_062198116.1 | -
4HBALDt2pp: 4-hydroxybenzoaldehyde transport in via proton symport  (periplasm) | H+ [periplasm] + 4-Hydroxybenzaldehyde [periplasm] => H+ [cytosol] + 4-Hydroxybenzaldehyde [cytosol] | several | - | - | -
ACt2rpp: Acetate reversible transport via proton symport (periplasm) | Acetate [periplasm] + H+ [periplasm] <=> Acetate [cytosol] + H+ [cytosol] | several | - | WP_062198116.1 | -
ACt4pp: Na+/Acetate symport (periplasm) | Acetate [periplasm] + Sodium [periplasm] <=> Acetate [cytosol] + Sodium [cytosol] | several | - | WP_062198116.1 | -
ALAt4pp: L-alanine transport in via sodium symport (periplasm) | L-Alanine [periplasm] + Sodium [periplasm] => L-Alanine [cytosol] + Sodium [cytosol] | several | - | WP_062200302.1 | -
ASPt2_2pp: Aspartate transport via proton symport (2 H) (periplasm) | L-Aspartate [periplasm] + 2 H+ [periplasm] => L-Aspartate [cytosol] + 2 H+ [cytosol] | several | - | WP_062197695.1 | -
ASPt2pp: L-aspartate transport in via proton symport (periplasm) | L-Aspartate [periplasm] + H+ [periplasm] => L-Aspartate [cytosol] + H+ [cytosol] | several | - | WP_062198011.1 | -
BUTSO3abcpp: Butanesulfonate transport via ABC system (periplasm) | ATP [cytosol] + H2O [cytosol] + Butanesulfonate [periplasm] => ADP [cytosol] + Butanesulfonate [cytosol] + H+ [cytosol] + Phosphate [cytosol] | several | - | WP_062200418.1 and WP_062200421.1 and WP_062200424.1 | -
BUTt2rpp: Butyrate transport via proton symport, reversible (periplasm) | Butyrate (n-C4:0) [periplasm] + H+ [periplasm] <=> Butyrate (n-C4:0) [cytosol] + H+ [cytosol] | several | - | WP_062198116.1 | -
BUTt4pp: Butyrate transport via sodium symport (periplasm) | Butyrate (n-C4:0) [periplasm] + Sodium [periplasm] => Butyrate (n-C4:0) [cytosol] + Sodium [cytosol] | several | - | WP_062198116.1 | -
BZALt2pp: Benzaldehyde transport in via proton symport (periplasm) | H+ [periplasm] + Benzaldehyde [periplasm] => H+ [cytosol] + Benzaldehyde [cytosol] | several | - | - | -
BZt1pp: Benzoate transport in via proton symport (periplasm) | H+ [periplasm] + Benzoate [periplasm] => H+ [cytosol] + Benzoate [cytosol] | several | - | WP_062201300.1 | -
CO2tpp: CO2 transporter via diffusion (periplasm) | CO2 [periplasm] <=> CO2 [cytosol] | several | - | none (spontaneous) | -
CYStpp: L-cysteine export via facilitated transport | L-Cysteine [cytosol] => L-Cysteine [periplasm] | several | - | WP_062197079.1 or WP_062197476.1 | -
ETHSO3abcpp: Ethanesulfonate transport via ABC system (periplasm) | ATP [cytosol] + H2O [cytosol] + Ethanesulfonate [periplasm] => ADP [cytosol] + Ethanesulfonate [cytosol] + H+ [cytosol] + Phosphate [cytosol] | several | - | WP_062200418.1 and WP_062200421.1 and WP_062200424.1 | -
ETOHtrpp: Ethanol reversible transport via diffusion (periplasm) | Ethanol [periplasm] <=> Ethanol [cytosol] | several | - | none (spontaneous) | -
FE2Gabcpp: Iron (II) transport via ABC system (GTP) (periplasm) | GTP [cytosol] + H2O [cytosol] + Fe2+ [periplasm] => Fe2+ [cytosol] + GDP [cytosol] + H+ [cytosol] + Phosphate [cytosol] | several | - | WP_062198685.1 | -
FE3Gabcpp: Iron (III) transport via ABC system (GTP) (periplasm) | GTP [cytosol] + H2O [cytosol] + Fe3+ [periplasm] => Fe3+ [cytosol] + GDP [cytosol] + H+ [cytosol] + Phosphate [cytosol] | several | - | WP_062198685.1 | -
FUMt2_2pp: Fumarate transport via proton symport (2 H) (periplasm) | Fumarate [periplasm] + 2 H+ [periplasm] => Fumarate [cytosol] + 2 H+ [cytosol] | several | - | WP_062197695.1 | -
G3PGabcpp: Sn-glycerol-3-phosphoglycerol transport via ABC system (periplasm) | ATP [cytosol] + H2O [cytosol] + Glycerophosphoglycerol [periplasm] => ADP [cytosol] + Glycerophosphoglycerol [cytosol] + H+ [cytosol] + Phosphate [cytosol] | several | - | - | -
GLUt2rpp: L-glutamate transport via proton symport, reversible (periplasm) | L-Glutamate [periplasm] + H+ [periplasm] <=> L-Glutamate [cytosol] + H+ [cytosol] | several | - | WP_062198011.1 | -
GLYC3Pt6pp: Glycerol-3-phosphate : phosphate antiporter (periplasm) | Phosphate [cytosol] + Glycerol 3-phosphate [periplasm] => Glycerol 3-phosphate [cytosol] + Phosphate [periplasm] | several | - | - | -
GLYCLTt4pp: Glycolate transport via sodium symport (periplasm) | Glycolate [periplasm] + Sodium [periplasm] => Glycolate [cytosol] + Sodium [cytosol] | several | - | WP_062198116.1 | -
GLYCtpp: Glycerol transport via channel (periplasm) | Glycerol [cytosol] <=> Glycerol [periplasm] | several | - | none (spontaneous) | -
GLYt4pp: Glycine transport in via sodium symport (periplasm) | Glycine [periplasm] + Sodium [periplasm] => Glycine [cytosol] + Sodium [cytosol] | several | - | WP_062200302.1 | -
H2Otpp: H2O transport via diffusion (periplasm) | H2O [periplasm] <=> H2O [cytosol] | several | - | none (spontaneous) | -
H2St1pp: H2s transport (periplasm) | Hydrogen sulfide [cytosol] => Hydrogen sulfide [periplasm] | several | - | none (spontaneous) | -
H2tpp: Hydrogen transport diffusion (periplasm) | H2 [periplasm] <=> H2 [cytosol] | several | - | none (spontaneous) | -
HEXt2rpp: Hexanoate transport via proton symport, reversible (periplasm) | H+ [periplasm] + Hexanoate (n-C6:0) [periplasm] <=> H+ [cytosol] + Hexanoate (n-C6:0) [cytosol] | several | - | - | -
ISETACabcpp: Isethionate transport via ABC system (periplasm) | ATP [cytosol] + H2O [cytosol] + Isethionic acid [periplasm] => ADP [cytosol] + H+ [cytosol] + Isethionic acid [cytosol] + Phosphate [cytosol] | several | - | WP_062200418.1 and WP_062200421.1 and WP_062200424.1 | -
MALt2_2pp: Malate transport via proton symport (2 H) (periplasm) | 2 H+ [periplasm] + L-Malate [periplasm] => 2 H+ [cytosol] + L-Malate [cytosol] | several | - | WP_062197695.1 | -
MEOHtrpp: Methanol reversible transport via diffusion (periplasm) | Methanol [periplasm] <=> Methanol [cytosol] | several | - | none (spontaneous) | -
MSO3abcpp: Methanesulfonate transport via ABC system (periplasm) | ATP [cytosol] + H2O [cytosol] + Methanesulfonate [periplasm] => ADP [cytosol] + H+ [cytosol] + Methanesulfonate [cytosol] + Phosphate [cytosol] | several | - | WP_062200418.1 and WP_062200421.1 and WP_062200424.1 | -
OXFOt4pp: Oxalate:Formate antiporter (periplasm) | Formate [cytosol] + Oxalate [periplasm] <=> Oxalate [cytosol] + Formate [periplasm] | several | - | - | -
PA120abcpp: Phosphatidate transport via ABC system (n-C12:0, periplasm) | ATP [cytosol] + H2O [cytosol] + 1,2-didodecanoyl-sn-glycerol 3-phosphate [cytosol] => ADP [cytosol] + H+ [cytosol] + Phosphate [cytosol] + 1,2-didodecanoyl-sn-glycerol 3-phosphate [periplasm] | several | - | WP_062197005.1 or WP_062197309.1 or WP_062197310.1 | -
PA140abcpp: Phosphatidate transport via ABC system (n-C14:0, periplasm) | ATP [cytosol] + H2O [cytosol] + 1,2-ditetradecanoyl-sn-glycerol 3-phosphate [cytosol] => ADP [cytosol] + H+ [cytosol] + Phosphate [cytosol] + 1,2-ditetradecanoyl-sn-glycerol 3-phosphate [periplasm] | several | - | WP_062197005.1 or WP_062197309.1 or WP_062197310.1 | -
PA160abcpp: Phosphatidate transport via ABC system (n-C16:0, periplasm) | ATP [cytosol] + H2O [cytosol] + 1,2-dihexadecanoyl-sn-glycerol 3-phosphate [cytosol] => ADP [cytosol] + H+ [cytosol] + Phosphate [cytosol] + 1,2-dihexadecanoyl-sn-glycerol 3-phosphate [periplasm] | several | - | WP_062197005.1 or WP_062197309.1 or WP_062197310.1 | -
PA161abcpp: Phosphatidate transport via ABC system (n-C16:1, periplasm) | ATP [cytosol] + H2O [cytosol] + 1,2-dihexadec-9-enoyl-sn-glycerol 3-phosphate [cytosol] => ADP [cytosol] + H+ [cytosol] + Phosphate [cytosol] + 1,2-dihexadec-9-enoyl-sn-glycerol 3-phosphate [periplasm] | several | - | WP_062197005.1 or WP_062197309.1 or WP_062197310.1 | -
PA180abcpp: Phosphatidate transport via ABC system (n-C18:0, periplasm) | ATP [cytosol] + H2O [cytosol] + 1,2-dioctadecanoyl-sn-glycerol 3-phosphate [cytosol] => ADP [cytosol] + H+ [cytosol] + Phosphate [cytosol] + 1,2-dioctadecanoyl-sn-glycerol 3-phosphate [periplasm] | several | - | WP_062197005.1 or WP_062197309.1 or WP_062197310.1 | -
PA181abcpp: Phosphatidate transport via ABC system (n-C18:1, periplasm) | ATP [cytosol] + H2O [cytosol] + 1,2-dioctadec-11-enoyl-sn-glycerol 3-phosphate [cytosol] => ADP [cytosol] + H+ [cytosol] + Phosphate [cytosol] + 1,2-dioctadec-11-enoyl-sn-glycerol 3-phosphate [periplasm] | several | - | WP_062197005.1 or WP_062197309.1 or WP_062197310.1 | -
PE120abcpp: Phosphatidylethanolamine transport via ABC system (n-C12:0, periplasm) | ATP [cytosol] + H2O [cytosol] + Phosphatidylethanolamine (didodecanoyl, n-C12:0) [cytosol] => ADP [cytosol] + H+ [cytosol] + Phosphate [cytosol] + Phosphatidylethanolamine (didodecanoyl, n-C12:0) [periplasm] | several | - | WP_062197005.1 or WP_062197309.1 or WP_062197310.1 | -
PE140abcpp: Phosphatidylethanolamine transport via ABC system (n-C14:0, periplasm) | ATP [cytosol] + H2O [cytosol] + Phosphatidylethanolamine (ditetradecanoyl, n-C14:0) [cytosol] => ADP [cytosol] + H+ [cytosol] + Phosphate [cytosol] + Phosphatidylethanolamine (ditetradecanoyl, n-C14:0) [periplasm] | several | - | WP_062197005.1 or WP_062197309.1 or WP_062197310.1 | -
PE141abcpp: Phosphatidylethanolamine transport via ABC system (n-C14:1, periplasm) | ATP [cytosol] + H2O [cytosol] + Phosphatidylethanolamine (ditetradec-7-enoyl, n-C14:1) [cytosol] => ADP [cytosol] + H+ [cytosol] + Phosphate [cytosol] + Phosphatidylethanolamine (ditetradec-7-enoyl, n-C14:1) [periplasm] | several | - | WP_062197005.1 or WP_062197309.1 or WP_062197310.1 | -
PE160abcpp: Phosphatidylethanolamine transport via ABC system (n-C16:0, periplasm) | ATP [cytosol] + H2O [cytosol] + Phosphatidylethanolamine (dihexadecanoyl, n-C16:0) [cytosol] => ADP [cytosol] + H+ [cytosol] + Phosphate [cytosol] + Phosphatidylethanolamine (dihexadecanoyl, n-C16:0) [periplasm] | several | - | WP_062197005.1 or WP_062197309.1 or WP_062197310.1 | -
PE180abcpp: Phosphatidylethanolamine transport via ABC system (n-C18:0, periplasm) | ATP [cytosol] + H2O [cytosol] + Phosphatidylethanolamine (dioctadecanoyl, n-C18:0) [cytosol] => ADP [cytosol] + H+ [cytosol] + Phosphate [cytosol] + Phosphatidylethanolamine (dioctadecanoyl, n-C18:0) [periplasm] | several | - | WP_062197005.1 or WP_062197309.1 or WP_062197310.1 | -
PE181abcpp: Phosphatidylethanolamine transport via ABC system (n-C18:1, periplasm) | ATP [cytosol] + H2O [cytosol] + Phosphatidylethanolamine (dioctadec-11-enoyl, n-C18:1) [cytosol] => ADP [cytosol] + H+ [cytosol] + Phosphate [cytosol] + Phosphatidylethanolamine (dioctadec-11-enoyl, n-C18:1) [periplasm] | several | - | WP_062197005.1 or WP_062197309.1 or WP_062197310.1 | -
PG120abcpp: Phosphatidylglycerol transport via ABC system (n-C12:0, periplasm) | ATP [cytosol] + H2O [cytosol] + Phosphatidylglycerol (didodecanoyl, n-C12:0) [cytosol] => ADP [cytosol] + H+ [cytosol] + Phosphate [cytosol] + Phosphatidylglycerol (didodecanoyl, n-C12:0) [periplasm] | several | - | WP_062197005.1 or WP_062197309.1 or WP_062197310.1 | -
PIt7ipp: Phosphate transport in via three Na+ symporter (periplasm) | 3 Sodium [periplasm] + Phosphate [periplasm] => 3 Sodium [cytosol] + Phosphate [cytosol] | several | - | WP_062197354.1 | -
PNTOt4pp: Pantothenate sodium symporter (periplasm) | Sodium [periplasm] + (R)-Pantothenate [periplasm] => Sodium [cytosol] + (R)-Pantothenate [cytosol] | several | - | WP_062199098.1 | -
PPAt2pp: H+/Propionate symporter (periplasm) | H+ [periplasm] + Propionate (n-C3:0) [periplasm] => H+ [cytosol] + Propionate (n-C3:0) [cytosol] | several | - | WP_062198116.1 | -
PPAt4pp: Na+/Propionate symporter (periplasm) | Sodium [periplasm] + Propionate (n-C3:0) [periplasm] => Sodium [cytosol] + Propionate (n-C3:0) [cytosol] | several | - | WP_062198116.1 | -
PTRCabcpp: Putrescine transport via ABC system (periplasm) | ATP [cytosol] + H2O [cytosol] + Putrescine [periplasm] => ADP [cytosol] + H+ [cytosol] + Phosphate [cytosol] + Putrescine [cytosol] | several | 3.6.3.31 | WP_062197537.1 | -
PYRt2rpp: Pyruvate reversible transport via proton symport (periplasm) | H+ [periplasm] + Pyruvate [periplasm] <=> H+ [cytosol] + Pyruvate [cytosol] | several | - | WP_062198116.1 | -
PYRt4pp: Pyruvate transport via sodium symport | Sodium [periplasm] + Pyruvate [periplasm] => Sodium [cytosol] + Pyruvate [cytosol] | several | - | WP_062198116.1 | -
SERt4pp: L-serine via sodium symport (periplasm) | Sodium [periplasm] + L-Serine [periplasm] => Sodium [cytosol] + L-Serine [cytosol] | several | - | WP_062197695.1 | -
SULFACabcpp: Sulfoacetate transport via ABC system (periplasm) | ATP [cytosol] + H2O [cytosol] + Sulfoacetate [periplasm] => ADP [cytosol] + H+ [cytosol] + Phosphate [cytosol] + Sulfoacetate [cytosol] | several | - | WP_062200418.1 and WP_062200421.1 and WP_062200424.1 | -
TAURabcpp: Taurine transport via ABC system (periplasm) | ATP [cytosol] + H2O [cytosol] + Taurine [periplasm] => ADP [cytosol] + H+ [cytosol] + Phosphate [cytosol] + Taurine [cytosol] | several | 3.6.3.36 | WP_062200418.1 and WP_062200421.1 and WP_062200424.1 | -
THRt2rpp: L-threonine reversible transport via proton symport (periplasm) | H+ [periplasm] + L-Threonine [periplasm] <=> H+ [cytosol] + L-Threonine [cytosol] | several | - | - | -
THRt4pp: L-threonine  via sodium symport (periplasm) | Sodium [periplasm] + L-Threonine [periplasm] => Sodium [cytosol] + L-Threonine [cytosol] | several | - | WP_062197695.1 | -
ARBabcpp: L-arabinose transport via ABC system (periplasm) | ATP [cytosol] + H2O [cytosol] + L-Arabinose [periplasm] => ADP [cytosol] + L-Arabinose [cytosol] + H+ [cytosol] + Phosphate [cytosol] | several | 3.6.3.17 | - | -
ARBt3ipp: L-arabinose transport via proton antiport (periplasm) | L-Arabinose [cytosol] + H+ [periplasm] => H+ [cytosol] + L-Arabinose [periplasm] | several | - | WP_062197120.1 | -
CITt7pp: Citrate transport via succinate antiport (periplasm) | Succinate [cytosol] + Citrate [periplasm] => Citrate [cytosol] + Succinate [periplasm] | several | - | WP_062197706.1 | -
SUCCt2_2pp: Succinate transport via proton symport (2 H) (periplasm) | 2 H+ [periplasm] + Succinate [periplasm] => 2 H+ [cytosol] + Succinate [cytosol] | several | - | WP_062197695.1 | -
DARBabcpp: D-arabinose transport via ABC system (periplasm) | ATP [cytosol] + H2O [cytosol] + D Arabinose [periplasm] => ADP [cytosol] + H+ [cytosol] + Phosphate [cytosol] + D Arabinose [cytosol] | several | - | - | -
DARBt3ipp: D-arabinose transport via proton antiport (periplasm) | H+ [periplasm] + D Arabinose [cytosol] => H+ [cytosol] + D Arabinose [periplasm] | several | - | WP_062197120.1 or WP_062199235.1 | -
LCTSt3ipp: Lactose transport via proton aniport (periplasm) | Lactose [cytosol] + H+ [periplasm] => H+ [cytosol] + Lactose [periplasm] | several | - | WP_062197120.1 | -
LCTStpp: Lactose transport via proton symport (periplasm) | H+ [periplasm] + Lactose [periplasm] <=> H+ [cytosol] + Lactose [cytosol] | several | - | - | -
MELIBt2pp: Melibiose transport in via symport (periplasm) | H+ [periplasm] + Melibiose [periplasm] => H+ [cytosol] + Melibiose [cytosol] | several | - | - | -
MELIBt3ipp: Melibiose transport in via antiport (periplasm) | Melibiose [cytosol] + H+ [periplasm] => H+ [cytosol] + Melibiose [periplasm] | several | - | WP_062197120.1 | -

Genes: WP_062198116.1, WP_062200302.1, WP_062197120.1, WP_062197695.1, WP_062198011.1, WP_062200418.1, WP_062200421.1, WP_062200424.1, WP_062201300.1, WP_062197706.1, WP_062197079.1, WP_062197476.1, WP_062199235.1, WP_062198685.1, WP_062197005.1, WP_062197309.1, WP_062197310.1, WP_062197354.1, WP_062199098.1, WP_062197537.1